One subsystem of AGORA2 Streptococcus agalactiae BSU450, a genome-scale metabolic model of Streptococcus agalactiae BSU450, version 2.01: 32 reactions and 47 genes.

reaction | equation | compartment | EC | gene rule | PMID
6-phospho-beta-glucosidase | H2O + Salicin 6-phosphate → 2-(Hydroxymethyl)phenol + D-Glucose 6-phosphate | cytosol | 3.2.1.86 | WP_000989485.1 or WP_000215675.1 or SAG0094_RS119690 or SAG0094_RS113850 | -
alpha-D-Glucose 6-phosphate ketol-isomerase | D-Glucose 6-phosphate ⇌ beta-D-glucose 6-phosphate | cytosol | 5.3.1.9 | QOR44_RS02235 or SAG0094_RS113990 | -
beta-D-Glucose 6-phosphate ketol-isomerase | beta-D-glucose 6-phosphate ⇌ D-Fructose 6-phosphate | cytosol | 5.3.1.9 | SAG0094_RS113990 or QOR44_RS02235 | -
Phosphofructokinase | ATP + D-Fructose 6-phosphate → ADP + D-Fructose 1,6-bisphosphate + H+ | cytosol | 2.7.1.11 | 1154825.3.1461_22.peg | -
Fructose-Bisphosphate Aldolase | D-Fructose 1,6-bisphosphate ⇌ Dihydroxyacetone phosphate + Glyceraldehyde 3-phosphate | cytosol | 4.1.2.13 | 1154825.3.1041_5.peg | -
Triose-Phosphate Isomerase | Dihydroxyacetone phosphate ⇌ Glyceraldehyde 3-phosphate | cytosol | 5.3.1.1 | 1154825.3.527_45.peg | -
glyceraldehyde-3-phosphate dehydrogenase (NADP+) irreversible | Glyceraldehyde 3-phosphate + H2O + NADP+ → 3-Phospho-D-glycerate + 2 H+ + NADPH | cytosol | - | SAG0094_RS113700 | -
Phosphoglycerate Kinase | 3-Phospho-D-glycerate + ATP ⇌ 3-Phospho-D-glyceroyl phosphate + ADP | cytosol | 2.7.2.3 | 1154825.3.573_30.peg | -
Glyceraldehyde-3-Phosphate Dehydrogenase | Glyceraldehyde 3-phosphate + NAD+ + phosphate ⇌ 3-Phospho-D-glyceroyl phosphate + H+ + NADH | cytosol | 1.2.1.12, 1.2.1.59 | - | -
D-Glyceraldehyde-3-phosphate:NADP+ oxidoreductase(phosphorylating) | Glyceraldehyde 3-phosphate + NADP+ + phosphate ⇌ 3-Phospho-D-glyceroyl phosphate + H+ + NADPH | cytosol | 1.2.1.13, 1.2.1.59 | 1154825.3.1371_12.peg | -
Phosphoglycerate Mutase | D-Glycerate 2-phosphate ⇌ 3-Phospho-D-glycerate | cytosol | 5.4.2.1, 5.4.2.11, 5.4.2.12 | 1154825.3.528_33.peg | -
Fructose-Bisphosphatase | D-Fructose 1,6-bisphosphate + H2O → D-Fructose 6-phosphate + phosphate | cytosol | 3.1.3.11 | 1154825.3.887_9.peg | -
Glucose-6-Phosphate Isomerase | D-Glucose 6-phosphate ⇌ D-Fructose 6-phosphate | cytosol | 5.3.1.9 | 1154825.3.1311_27.peg | -
Phosphoglucomutase | D-Glucose 1-phosphate ⇌ D-Glucose 6-phosphate | cytosol | 5.4.2.2, 5.4.2.5, 5.4.2.8 | WP_001106852.1 or SAG0094_RS119860 or WP_000222544.1 | -
Salicin 6 phosphate glucohydrolase | H2O + Salicin 6-phosphate → 2-(Hydroxymethyl)phenol + beta-D-glucose 6-phosphate | cytosol | 3.2.1.86 | (SAG0094_RS113850 or SAG0094_RS119690 or WP_000989485.1 or WP_000215675.1) or (SAG0094_RS119690 or SAG0094_RS113850 or WP_000215675.1 or WP_000989485.1) | -
Arbutin 6-phosphate glucohydrolase | Arbutin 6-phosphate + H2O → D-Glucose 6-phosphate + Hydroquinone | cytosol | 3.2.1.86 | WP_000989485.1 or WP_000215675.1 or SAG0094_RS113850 or SAG0094_RS119690 | -
Arbutin 6-phosphate glucohydrolase | Arbutin 6-phosphate + H2O → beta-D-glucose 6-phosphate + Hydroquinone | cytosol | 3.2.1.86 | (SAG0094_RS113850 or SAG0094_RS119690 or WP_000989485.1 or WP_000215675.1) or (WP_000215675.1 or WP_000989485.1 or SAG0094_RS113850 or SAG0094_RS119690) | -
Acetyl Coenzyme A Synthetase | Acetate + ATP + CoA → Acetyl-CoA + AMP + Diphosphate | cytosol | 6.2.1.1 | - | -
pyruvate dehydrogenase (dihydrolipoamide) reversible | S-Acetyldihydrolipoamide + CoA ⇌ Acetyl-CoA + dihydrolipoamide | cytosol | 2.3.1.12 | SAG0094_RS113425 | -
pyruvate dehydrogenase (dihydrolipoamide dehydrogenase) | dihydrolipoamide + NAD+ → H+ + lipoamide + NADH | cytosol | 1.8.1.4 | SAG0094_RS113420 or SAG0094_RS114535 | -
alcohol dehydrogenase (ethanol) | Ethanol + NAD+ ⇌ Acetaldehyde + H+ + NADH | cytosol | 1.1.1.1, 1.1.1.71 | (SAG0094_RS115130 or QOR44_RS07990 or SAG0094_RS115135) or (SAG0094_RS115135 or SAG0094_RS115130 or QOR44_RS07990) | -
6-phospho-beta-glucosidase | 6-Phospho-beta-D-glucosyl-(1,4)-D-glucose + H2O → D-Glucose 6-phosphate + D-glucose | cytosol | 3.2.1.86 | (WP_000215675.1 or WP_000989485.1 or SAG0094_RS119690 or SAG0094_RS113850) or (WP_000989485.1 or WP_000215675.1 or SAG0094_RS119690 or SAG0094_RS113850) | -
aldose 1-epimerase (glucose), reversible | beta D-glucose ⇌ D-glucose | cytosol | 5.1.3.3 | WP_000119700.1 or SAG0094_RS118565 or SAG0094_RS118570 | -
Hexokinase (D-Glucose:ATP) | ATP + D-glucose → ADP + D-Glucose 6-phosphate + H+ | cytosol | 2.7.1.1, 2.7.1.2 | SAG0094_RS112395 or WP_000038545.1 | -
Enolase | D-Glycerate 2-phosphate ⇌ H2O + Phosphoenolpyruvate | cytosol | 4.2.1.11 | 1154825.3.338_3.peg | -
Pyruvate Kinase | ADP + H+ + Phosphoenolpyruvate → ATP + Pyruvate | cytosol | 2.7.1.40 | 1154825.3.1462_36.peg | -
L-Lactate Dehydrogenase | L-lactate + NAD+ ⇌ H+ + NADH + Pyruvate | cytosol | 1.1.1.27 | (QOR44_RS04470 or SAG0094_RS115355 or SAG0094_RS113180 or WP_000197055.1) or (SAG0094_RS115355 or SAG0094_RS113180 or WP_000197055.1 or QOR44_RS04470) | -
Pyruvate,phosphate dikinase. | ATP + phosphate + Pyruvate → AMP + H+ + Phosphoenolpyruvate + Diphosphate | cytosol | 2.7.9.1 | SAG0094_RS110780 or WP_000448264.1 | -
fructose-1-phosphate kinase | ATP + D-Fructose 1-phosphate → ADP + D-Fructose 1,6-bisphosphate + H+ | cytosol | 2.7.1.56 | (WP_000604245.1 or SAG0094_RS116645) and (WP_000640758.1 or SAG0094_RS111415) | -
glucose-1-phosphate adenylyltransferase | ATP + D-Glucose 1-phosphate + H+ → ADP alpha-D-glucoside(2-) + Diphosphate | cytosol | 2.7.7.27 | SAG0094_RS113550 and (SAG0094_RS113555 or WP_000787290.1) | -
ATPD-glucose 6-phosphotransferase | ATP + beta D-glucose → ADP + beta-D-glucose 6-phosphate + H+ | cytosol | 2.7.1.1 | WP_000038545.1 or SAG0094_RS112395 | -
Phosphofructokinase | ATP + D-Tagatose 6-phosphate → ADP + H+ + D-Tagatose 1,6-biphosphate | cytosol | 2.7.1.11 | ((SAG0094_RS116645 or WP_000604245.1) and (SAG0094_RS111415 or WP_000640758.1)) or (SAG0094_RS113265 or WP_000820833.1) or SAG0094_RS116440 | -

Subsystem: Glycolysis/gluconeogenesis